Carbon fixation pathways in prokaryotes - Salinibacterium sp. UTAS2018
KEGG pathway sala00720
Organism: Salinibacterium sp. UTAS2018 (Prokaryotes > Bacteria > Actinomycetota > Salinibacterium)
Derived from the reference map by orthology, which does not show that the pathway is active here.
Only part of this genome's gene assignments is listed here.
Class: Metabolism > Energy metabolism

Carbon fixation is an important pathway for autotrophs living in various environments. Plants and cyanobacteria fix CO2 as organic compounds using solar energy mainly by the reductive pentose phosphate cycle (also called Calvin cycle, Calvin-Benson cycle, or Calvin-Benson-Bassham cycle). There are, at least, five additional carbon fixation pathways known to exist in autotrophic bacteria and archaea, which differ in reducing compounds, energy source, and oxygen sensitivity of enzymes. (i) The reductive citric acid cycle (Arnon-Buchanan cycle) is found in microaerophiles and anaerobes, such as green sulfur bacteria. In one complete turn of this cycle, four molecules of CO2 are fixed by the enzymes that are sensitive to oxygen, resulting in the production of one molecule of oxaloacetate, which is itself an intermediate of the cycle. (ii) The reductive acetyl-CoA pathway (Wood-Ljungdahl pathway) is found in strictly anaerobic bacteria and archaea (Proteobacteria, Planctomycetes, Spirochaetes, and Euryarchaeota), some of which are methane-forming. A bifunctional enzyme, carbon monoxide dehydrogenase/acetyl-CoA synthase, catalyzes the reactions from CO2 to CO and from CO2 to a methyl group, and then to generate acetyl-CoA. (iii) The 3-hydroxypropionate bicycle is found in some green non-sulphur bacteria of the family Chloroflexaceae. In one complete turn of this bicycle, three molecules of bicarbonate are converted into one molecule of pyruvate. In addition, this bicycle provides the secondary benefit of useful intermediates for biosynthesis: acetyl-CoA, glyoxylate, and succinyl-CoA. (iv) The hydroxypropionate-hydroxybutyrate cycle is found in aerobic Crenarchaeota, Acidianus, Metallosphaera, and Sulfolobales. Some of the intermediates and the carboxylation reactions are the same as in the 3-hydroxypropionate bicycle. One complete turn of this cycle generates two molecules of acetyl-CoA, one of which is reutilized in the the cycle and the other is removed for cell material biosynthesis. (v) The dicarboxylate-hydroxybutyrate cycle was named after its intermediates: succinate (a kind of dicarboxylate) and hydroxybutyrate. This cycle has been found only in Ignicoccus hospitals, a strictly anaerobic hyperthermophilic archaea. Recent genome study suggests that this cycle may exist in Desulfurococcales (to which Ignicoccus belongs) and Thermoproteales (a taxon close to the origin of archaea). The first half of the cycle, from acetyl-CoA to succinate-CoA, corresponds to the reductive citric acid cycle and the latter half of the cycle, from succinate-CoA to two molecules of acetyl-CoA, corresponds to the hydroxypropionate-hydroxybutyrate cycle.

Phosphate acetyltransferase-acetate kinase pathway, acetyl-CoA => acetate (module M00579, complete in this genome):
Step 1: Acetyl-CoA <=> Acetyl phosphate. Acetyl-CoA + Orthophosphate <=> CoA + Acetyl phosphate (R00230, EC 2.3.1.8). Catalysed by phosphate acetyltransferase: ESZ53_12185.
Step 2: Acetyl phosphate <=> Acetate. ATP + Acetate <=> ADP + Acetyl phosphate (R00315, EC 2.7.2.1). Catalysed by acetate kinase: ESZ53_12190.

Further reactions:
- Succinate <=> Fumarate. Quinone + Succinate <=> Hydroquinone + Fumarate (R02164, EC 1.3.5.1). Catalysed by succinate dehydrogenase flavoprotein subunit: ESZ53_11360, ESZ53_12545; succinate dehydrogenase iron-sulfur subunit: ESZ53_12540; succinate dehydrogenase cytochrome b subunit: sdhC (ESZ53_12555).
- Fumarate <=> (S)-Malate. (S)-Malate <=> Fumarate + H2O (R01082, EC 4.2.1.2). Catalysed by fumarate hydratase, class II: ESZ53_13310.
- Acetoacetyl-CoA => Acetyl-CoA. 2 Acetyl-CoA <=> CoA + Acetoacetyl-CoA (R00238, EC 2.3.1.9). Catalysed by acetyl-CoA C-acetyltransferase: ESZ53_00660.
- Pyruvate => Oxaloacetate. ATP + Pyruvate + HCO3- <=> ADP + Orthophosphate + Oxaloacetate (R00344, EC 6.4.1.1). Catalysed by pyruvate carboxylase: ESZ53_01940.
- Succinate => Succinyl-CoA. ATP + Succinate + CoA <=> ADP + Orthophosphate + Succinyl-CoA (R00405, EC 6.2.1.5). Catalysed by succinyl-CoA synthetase alpha subunit: sucD (ESZ53_06825); succinyl-CoA synthetase beta subunit: ESZ53_06830.
- 2-Oxoglutarate => Isocitrate. Isocitrate + NADP+ <=> 2-Oxoglutarate + CO2 + NADPH + H+ (R00267, EC 1.1.1.42). Catalysed by isocitrate dehydrogenase: ESZ53_06730.
- Isocitrate => cis-Aconitate. Isocitrate <=> cis-Aconitate + H2O (R01900, EC 4.2.1.3). Catalysed by aconitate hydratase: acnA (ESZ53_03210).
- cis-Aconitate => Citrate. Citrate <=> cis-Aconitate + H2O (R01325, EC 4.2.1.3). Catalysed by aconitate hydratase: acnA.
- 10-Formyltetrahydrofolate => 5,10-Methenyltetrahydrofolate. 5,10-Methenyltetrahydrofolate + H2O <=> 10-Formyltetrahydrofolate + H+ (R01655, EC 3.5.4.9). Catalysed by methylenetetrahydrofolate dehydrogenase (NADP+) / methenyltetrahydrofolate cyclohydrolase: ESZ53_06625.
- 5,10-Methenyltetrahydrofolate => 5,10-Methylenetetrahydrofolate. 5,10-Methylenetetrahydrofolate + NADP+ <=> 5,10-Methenyltetrahydrofolate + NADPH (R01220, EC 1.5.1.5). Catalysed by methylenetetrahydrofolate dehydrogenase (NADP+) / methenyltetrahydrofolate cyclohydrolase: ESZ53_06625.
- Acetate => Acetyl-CoA. ATP + Acetate + CoA <=> AMP + Diphosphate + Acetyl-CoA (R00235, EC 6.2.1.1). Catalysed by acetyl-CoA synthetase: acs (ESZ53_12310).

Modules complete in this genome:
- Phosphate acetyltransferase-acetate kinase pathway, acetyl-CoA => acetate (M00579)
